Exchange and demand reactions in Chlamydia psittaci
Subsystem of 83554.74 (emmamglass/Bacterial_Pathogens_GENRE_Database), a genome-scale metabolic model of Chlamydia psittaci. It holds 45 reactions.

Boundary reactions, extracellular, both ways: L-Histidine; Mg; 3MOP; K+; hexacosanoate; Squalene 2,3-oxide; Na+; Mn2+; FADH2; Co3+; LL-2,6-Diaminopimelate; Dethiobiotin; Ca2+; L-met-L-ala; 3-Methyl-2-oxobutanoate; Tetrathionate; TPP; H+; mql7; Phosphate; L-Alanine; L-Arginine; L-Asparagine; L-Aspartate; L-Cysteine; L-Glutamine; L-Glutamate; Glycine; L-Isoleucine; L-Leucine; L-Lysine; L-Methionine; L-Phenylalanine; L-Proline; L-Serine; L-Threonine; L-Tryptophan; L-Tyrosine; L-Valine; D-Glucose; Co2+; Fe2+; Cl-; Histidine.
Boundary reactions, cytosol, leaves the system: Biomass.